E. coli iJR904 (bioasp/meneco-pp): Membrane Lipid Metabolism
Organism: an organism or community that the file does not name
30 reactions.
The model file names no subsystems; reactions are grouped by the subsystem or pathway that their identifiers have in BiGG, VMH, KEGG or MetaCyc, so a group may be only a fragment of its pathway.

- 3oodcoa + CoA <-> Palmitoyl-CoA (n-C16:0CoA) + Acetyl-CoA in the cytosol. Acetyl-CoA acyltransferase (hexadecanoyl-CoA), (r), no gene assigned.
- 2 Acetyl-CoA <-> CoA + Acetoacetyl-CoA in the cytosol. Acetyl-CoA C-acetyltransferase (EC 2.3.1.9), no gene assigned.
- Acetoacetyl-CoA + H+ + NADH <-> NAD+ + (S)-3-Hydroxybutanoyl-CoA in the cytosol. 3-hydroxyacyl-CoA dehydrogenase (acetoacetyl-CoA) (EC 1.1.1.35), no gene assigned.
- (S)-3-Hydroxybutanoyl-CoA <-> H2O + Crotonoyl-CoA in the cytosol. 3-hydroxyacyl-CoA dehydratase (3-hydroxybutanoyl-CoA) (EC 4.2.1.150, 4.2.1.17, 4.2.1.55), no gene assigned.
- Butanoyl-CoA + FAD <-> FADH2 + Crotonoyl-CoA in the cytosol. Acyl-CoA dehydrogenase (butanoyl-CoA) (EC 1.3.3.6, 1.3.8.1, 1.3.8.7), no gene assigned.
- Acetyl-CoA + Butanoyl-CoA <-> CoA + 3-Oxohexanoyl-CoA in the cytosol. Acetyl-CoA C-acyltransferase (butanoyl-CoA) (r) (EC 2.3.1.16, 2.3.1.9), no gene assigned.
- Acetyl-CoA + Hexanoyl-CoA (n-C6:0CoA) <-> 3-Oxooctanoyl-CoA + CoA in the cytosol. Acetyl-CoA C-acyltransferase (hexanoyl-CoA) (r) (EC 2.3.1.9), no gene assigned.
- 3-Oxooctanoyl-CoA + H+ + NADH <-> NAD+ + (S)-3-Hydroxyoctanoyl-CoA in the cytosol. 3-hydroxyacyl-CoA dehydrogenase (3-oxooctanoyl-CoA) (EC 1.1.1.211, 1.1.1.35), no gene assigned.
- (S)-3-Hydroxyoctanoyl-CoA <-> Trans-Oct-2-enoyl-CoA + H2O in the cytosol. 3-hydroxyacyl-CoA dehydratase (3-hydroxyoctanoyl-CoA) (EC 4.2.1.17, 4.2.1.74), no gene assigned.
- FAD + Octanoyl-CoA (n-C8:0CoA) <-> Trans-Oct-2-enoyl-CoA + FADH2 in the cytosol. Acyl-CoA dehydrogenase (octanoyl-CoA) (EC 1.3.3.6, 1.3.8.7, 1.3.8.8), no gene assigned.
- Acetyl-CoA + Octanoyl-CoA (n-C8:0CoA) <-> 3-Oxodecanoyl-CoA + CoA in the cytosol. Acetyl-CoA C-acyltransferase (octanoyl-CoA) (r) (EC 2.3.1.16, 2.3.1.9), no gene assigned.
- Acetyl-CoA + Decanoyl-CoA (n-C10:0CoA) <-> 3-Oxododecanoyl-CoA + CoA in the cytosol. Acetyl-CoA C-acyltransferase (decanoyl-CoA) (r) (EC 2.3.1.9), no gene assigned.
- 3-Oxododecanoyl-CoA + H+ + NADH <-> NAD+ + (S)-3-Hydroxydodecanoyl-CoA in the cytosol. 3-hydroxyacyl-CoA dehydrogenase (3-oxododecanoyl-CoA) (EC 1.1.1.211, 1.1.1.35), no gene assigned.
- Acetyl-CoA + Tetradecanoyl-CoA (n-C14:0CoA) <-> 3-Oxohexadecanoyl-CoA + CoA in the cytosol. Acetyl-CoA C-acyltransferase (tetradecanoyl-CoA) (r) (EC 2.3.1.155, 2.3.1.16, 2.3.1.9), no gene assigned.
- 3-Oxohexadecanoyl-CoA + H+ + NADH <-> (S)-3-Hydroxyhexadecanoyl-CoA + NAD+ in the cytosol. 3-hydroxyacyl-CoA dehydrogenase (3-oxohexadecanoyl-CoA) (EC 1.1.1.211, 1.1.1.35), no gene assigned.
- (S)-3-Hydroxyhexadecanoyl-CoA <-> Trans-Hexadec-2-enoyl-CoA + H2O in the cytosol. 3-hydroxyacyl-CoA dehydratase (3-hydroxyhexadecanoyl-CoA) (EC 4.2.1.17, 4.2.1.74), no gene assigned.
- Hexadecenoyl-CoA (n-C16:1CoA) <-> Trans-Hexadec-2-enoyl-CoA in the cytosol. 3-cis-2-trans-enoyl-CoA isomerase (EC 5.3.3.8), no gene assigned.
- Acetyl-CoA + ATP C10H12N5O13P3 + Bicarbonate -> ADP C10H12N5O10P2 + Malonyl CoA C24H33N7O19P3S + H+ + Phosphate in the cytosol. Acetyl-CoA carboxylase (EC 6.4.1.2), no gene assigned.
- ACP + Malonyl CoA C24H33N7O19P3S <-> Malonyl-[acyl-carrier protein] + CoA in the cytosol. Malonyl-CoA-ACP transacylase (EC 2.3.1.-, 2.3.1.0, 2.3.1.39), no gene assigned.
- Acetyl-ACP + H+ + Malonyl-[acyl-carrier protein] -> CO2 + ACP + Acetoacetyl-ACP in the cytosol. Beta-ketoacyl-ACP synthase (EC 2.3.1.-, 2.3.1.179, 2.3.1.180), no gene assigned.
- ACP + Acetyl-CoA <-> Acetyl-ACP + CoA in the cytosol. Acetyl-CoA ACP transacylase (EC 2.3.1.-, 2.3.1.179, 2.3.1.180), no gene assigned.
- Acetyl-CoA + H+ + Malonyl-[acyl-carrier protein] -> CO2 + CoA + Acetoacetyl-ACP in the cytosol. Beta-ketoacyl-ACP synthase (2) (EC 2.3.1.180), no gene assigned.
- H+ + Malonyl-[acyl-carrier protein] -> CO2 + Acetyl-ACP in the cytosol. Malonyl-ACP decarboxylase (EC 2.3.1, 4.1.1.87), no gene assigned.
- Decanoyl-CoA (n-C10:0CoA) + FAD <-> FADH2 + Trans-Dec-2-enoyl-CoA in the cytosol. Acyl-CoA dehydrogenase (decanoyl-CoA) (EC 1.3.99.3), no gene assigned.
- (S)-3-Hydroxydecanoyl-CoA <-> H2O + Trans-Dec-2-enoyl-CoA in the cytosol. 3-hydroxyacyl-CoA dehydratase (3-hydroxydecanoyl-CoA) (EC 4.2.1.17, 4.2.1.74), no gene assigned.
- Dodecanoyl-CoA (n-C12:0CoA) + FAD <-> FADH2 + Trans-Dodec-2-enoyl-CoA in the cytosol. Acyl-CoA dehydrogenase (dodecanoyl-CoA) (EC 1.3.3.6, 1.3.8.7, 1.3.8.8), no gene assigned.
- FAD + Tetradecanoyl-CoA (n-C14:0CoA) <-> FADH2 + Trans-Tetradec-2-enoyl-CoA in the cytosol. Acyl-CoA dehydrogenase (tetradecanoyl-CoA) (EC 1.3.3.6, 1.3.8.7, 1.3.8.8), no gene assigned.
- (S)-3-Hydroxytetradecanoyl-CoA <-> H2O + Trans-Tetradec-2-enoyl-CoA in the cytosol. 3-hydroxyacyl-CoA dehydratase (3-hydroxytetradecanoyl-CoA) (EC 4.2.1.17, 4.2.1.74), no gene assigned.
- Octadecenoyl-CoA (n-C18:1CoA) <-> Trans-Octadec-2-enoyl-CoA in the cytosol. 3-cis-2-trans-enoyl-CoA isomerase (EC 5.3.3.8), no gene assigned.
- (S)-3-Hydroxyhexanoyl-CoA <-> H2O + Trans-Hex-2-enoyl-CoA in the cytosol. 3-hydroxyacyl-CoA dehydratase (3-hydroxyhexanoyl-CoA) (EC 4.2.1.17, 4.2.1.74), no gene assigned.